Linoleic acid metabolism - Serratia marcescens subsp. marcescens Db11
KEGG pathway smac00591
Organism: Serratia marcescens subsp. marcescens Db11 (Prokaryotes > Bacteria > Enterobacteria > Serratia)
Genes are placed on KEGG's reference pathway by orthology. The organism may not use every step.
Class: Metabolism > Lipid metabolism

Reactions:
* Phosphatidylcholine => Linoleate. Phosphatidylcholine + H2O <=> 1-Acyl-sn-glycero-3-phosphocholine + Linoleate (R07064, EC 3.1.1.4). Catalysed by phospholipase A1/A2: pldA (SMDB11_4295).
* Linoleate => (6Z,9Z,12Z)-Octadecatrienoic acid. Linoleate + 2 Reduced ferredoxin + Oxygen + 2 H+ <=> (6Z,9Z,12Z)-Octadecatrienoic acid + 2 Oxidized ferredoxin + 2 H2O (R07063, EC 1.14.19.46). Catalysed by sn-1 linoleoyl-lipid 6-desaturase: SMDB11_2131, SMDB11_2132.
